Pathway: Carbapenem biosynthesis - Vibrio vulnificus CMCP6
KEGG pathway vvu00332
Organism: Vibrio vulnificus CMCP6 (Prokaryotes > Bacteria > other Gammaproteobacteria > Vibrio)
Projected from a reference pathway through KEGG orthologs, so not all of it need apply to this organism.
Class: Metabolism > Biosynthesis of other secondary metabolites

Carbapenems are broad-spectrum beta-lactam antibiotics, which are often considered as the antibiotics of last resort. A naturally occurring carbapenem, thienamycin, was first discovered in Streptomyces cattleya. This diagram shows how a simple carbapenem, carbapenem-3-carboxylate, is synthesized from malonyl-CoA and pyrroline-5-carboxylate. For structurally complex carbapenems, such as thienamycin, olivanic acid, epi-thienamycin and carbapenems of the OA-6129 group, uncertainty remains about the mechanism and timing for the inversion of the C-5 carbapenam bridgehead, the desaturation of the C-2/C-3 bond and the attachment of the C-2 and C-6 side chains.

Reactions:
* L-Glutamate => L-Glutamyl 5-phosphate. ATP + L-Glutamate <=> ADP + L-Glutamyl 5-phosphate (R00239, EC 2.7.2.11). Catalysed by glutamate 5-kinase: VV1_0326.
* L-Glutamyl 5-phosphate => L-Glutamate 5-semialdehyde. L-Glutamate 5-semialdehyde + Orthophosphate + NADP+ <=> L-Glutamyl 5-phosphate + NADPH + H+ (R03313, EC 1.2.1.41). Catalysed by glutamate-5-semialdehyde dehydrogenase: VV1_0325.
